Cardiolipin Biosynthesis CL(12:0/i-18:0/i-18:0/20:0) (PW196330)

Organism: Homo sapiens
Category: Metabolic

Summary
Cardiolipin (CL) is an important component of the inner mitochondrial membrane where it constitutes about 20% of the total lipid composition. It is essential for the optimal function of numerous enzymes that are involved in mitochondrial energy metabolism (Wikipedia). Cardiolipin biosynthesis occurs mainly in the mitochondria, but there also exists an alternative synthesis route for CDP-diacylglycerol that takes place in the endoplasmic reticulum. This second route may supplement this pathway. All membrane-localized enzymes are coloured dark green in the image. First, dihydroxyacetone phosphate (or glycerone phosphate) from glycolysis is used by the cytosolic enzyme glycerol-3-phosphate dehydrogenase [NAD(+)] to synthesize sn-glycerol 3-phosphate. Second, the mitochondrial outer membrane enzyme glycerol-3-phosphate acyltransferase esterifies an acyl-group to the sn-1 position of sn-glycerol 3-phosphate to form 1-acyl-sn-glycerol 3-phosphate (lysophosphatidic acid or LPA). Third, the enzyme 1-acyl-sn-glycerol-3-phosphate acyltransferase converts LPA into phosphatidic acid (PA or 1,2-diacyl-sn-glycerol 3-phosphate) by esterifying an acyl-group to the sn-2 position of the glycerol backbone. PA is then transferred to the inner mitochondrial membrane to continue cardiolipin synthesis. Fourth, magnesium-dependent phosphatidate cytidylyltransferase catalyzes the conversion of PA into CDP-diacylglycerol. Fifth, CDP-diacylglycerol--glycerol-3-phosphate 3-phosphatidyltransferase synthesizes phosphatidylglycerophosphate (PGP). Sixth, phosphatidylglycerophosphatase and protein-tyrosine phosphatase dephosphorylates PGP to form phosphatidylglycerol (PG). Last, cardiolipin synthase catalyzes the synthesis of cardiolipin by transferring a phosphatidyl group from a second CDP-diacylglycerol to PG. It requires a divalent metal cation cofactor.

References
PMID 16678169, PMID 21173190, PMID 22409430, PMID 16460752